Pseudomonas_stutzeri_A1501__SEED_model (zhaoxin1010/zhaoxin): Glycine, serine and threonine metabolism
Organism: Stutzerimonas stutzeri A1501
22 reactions and 34 genes.
The model file names no subsystems; reactions are grouped by the subsystem or pathway that their identifiers have in BiGG, VMH, KEGG or MetaCyc, so a group may be only a fragment of its pathway.

- NADP + L-Homoserine <=> H+ + L-Aspartate4-semialdehyde + NADPH in the cytosol_0. L-Homoserine:NADP+ oxidoreductase (EC 1.1.1.3), encoded by fig|1111.5.peg.2638 or fig|1111.5.peg.184.
- NAD + L-Homoserine <=> H+ + L-Aspartate4-semialdehyde + NADH in the cytosol_0. L-Homoserine:NAD+ oxidoreductase (EC 1.1.1.3), encoded by fig|1111.5.peg.2638 or fig|1111.5.peg.184.
- phosphoserine + 2-Oxoglutarate <=> 3-Phosphonooxypyruvate + L-Glutamate in the cytosol_0. 3-Phosphoserine:2-oxoglutarate aminotransferase (EC 2.6.1.52), encoded by fig|1111.5.peg.2582 or fig|1111.5.peg.2714.
- NAD + 3-Phosphoglycerate <=> H+ + NADH + 3-Phosphonooxypyruvate in the cytosol_0. 3-Phospho-D-glycerate:NAD+ 2-oxidoreductase (EC 1.1.1.95), encoded by fig|1111.5.peg.3736 or fig|1111.5.peg.2140 or fig|1111.5.peg.2334.
- ATP + L-Homoserine <=> O-Phospho-L-homoserine + ADP in the cytosol_0. ATP:L-homoserine O-phosphotransferase (EC 2.7.1.39), encoded by fig|1111.5.peg.665 or fig|1111.5.peg.2194.
- H2O + O-Phospho-L-homoserine => L-Threonine + H+ + Phosphate in the cytosol_0. O-Phospho-L-homoserine phospho-lyase (adding water) (EC 4.2.99.2), encoded by fig|1111.5.peg.185.
- L-Threonine <=> Acetaldehyde + Glycine in the cytosol_0. L-Threonine acetaldehyde-lyase (EC 4.1.2.5), encoded by fig|1111.5.peg.300 or fig|1111.5.peg.546.
- H+ + Lipoylprotein + Glycine => CO2 + S-Aminomethyldihydrolipoylprotein in the cytosol_0. glycine:lipoylprotein oxidoreductase (decarboxylating and (EC 1.4.4.2), encoded by fig|1111.5.peg.3679.
- Tetrahydrofolate + S-Aminomethyldihydrolipoylprotein => NH3 + 5-10-Methylenetetrahydrofolate + Dihydrolipolprotein in the cytosol_0. S-aminomethyldihydrolipoylprotein:(6S)-tetrahydrofolate (EC 2.1.2.10), encoded by fig|1111.5.peg.3680 and fig|1111.5.peg.3681.
- H2O + 5-10-Methylenetetrahydrofolate + Glycine <=> Tetrahydrofolate + L-Serine in the cytosol_0. 5,10-Methylenetetrahydrofolate:glycine hydroxymethyltransferase (EC 2.1.2.1), encoded by fig|1111.5.peg.24.
- Indoleglycerol phosphate + L-Serine => L-Tryptophan + Glyceraldehyde3-phosphate + H2O in the cytosol_0. L-Serine hydro-lyase (adding indoleglycerol-phosphate) (EC 4.2.1.20), encoded by fig|1111.5.peg.1088 and fig|1111.5.peg.1087.
- L-Serine => Pyruvate + NH3 in the cytosol_0. L-serine ammonia-lyase (EC 4.3.1.17), encoded by fig|1111.5.peg.1416 and fig|1111.5.peg.1416.
- NAD + Dihydrolipolprotein <=> H+ + NADH + Lipoylprotein in the cytosol_0. dihydrolipoylprotein:NAD+ oxidoreductase (EC 1.8.1.4), encoded by fig|1111.5.peg.487 or (fig|1111.5.peg.3680 and unknown genes or (fig|1111.5.peg.3680 and fig|1111.5.peg.3679).
- H2O + O2 + Glycine => NH3 + Glyoxalate + H2O2 in the cytosol_0. Aminoacetic acid:oxygen oxidoreductase (deaminating) (EC 1.4.3.3), encoded by fig|1111.5.peg.46.
- L-Threonine => NH3 + 2-Oxobutyrate in the cytosol_0. L-threonine ammonia-lyase (EC 4.3.1.19), encoded by fig|1111.5.peg.1519 or fig|1111.5.peg.1758.
- H+ + ATP + L-Aspartate <=> 4-Phospho-L-aspartate + ADP in the cytosol_0. ATP:L-aspartate 4-phosphotransferase (EC 2.7.2.4), encoded by fig|1111.5.peg.302.
- 4-Phospho-L-aspartate + NADPH => NADP + L-Aspartate4-semialdehyde + Phosphate in the cytosol_0. L-Aspartate-4-semialdehyde:NADP+ oxidoreductase (phosphorylating) (EC 1.2.1.11), encoded by fig|1111.5.peg.535 or fig|1111.5.peg.536 or fig|1111.5.peg.3091.
- ATP + Glycerate <=> 3-Phosphoglycerate + ADP in the cytosol_0. ATP:(R)-glycerate 3-phosphotransferase (EC 2.7.1.31), encoded by fig|1111.5.peg.1209.
- phosphoserine + H2O => H+ + Phosphate + L-Serine in the cytosol_0. L-O-Phosphoserine phosphohydrolase (EC 3.1.3.3), encoded by (fig|1111.5.peg.3521 or fig|1111.5.peg.3777) or fig|1111.5.peg.3274.
- NAD + Choline <=> H+ + NADH + Betaine aldehyde in the cytosol_0. choline dehydrogenase (EC 1.1.1.1), encoded by fig|1111.5.peg.527 or fig|1111.5.peg.3882.
- H2O + NAD + Betaine aldehyde => 2 H+ + BET + NADH in the cytosol_0. p-cumic alcohol:NAD+ oxidoreductase (EC 1.2.1.8), encoded by fig|1111.5.peg.526.
- NADP + H2O + Betaine aldehyde => 2 H+ + BET + NADPH in the cytosol_0. p-Cumic alcohol:NADP+ oxidoreductase (EC 1.2.1.8), encoded by fig|1111.5.peg.526.